# Cardiolipin Biosynthesis CL(14:0/14:0/i-14:0/a-17:0) (SMP0199204)

Organism: Homo sapiens
Category: Metabolite Pathway / Metabolic

## Summary
Cardiolipin (CL) is an important component of the inner mitochondrial membrane where it constitutes about 20% of the total lipid composition. It is essential for the optimal function of numerous enzymes that are involved in mitochondrial energy metabolism (Wikipedia). Cardiolipin biosynthesis occurs mainly in the mitochondria, but there also exists an alternative synthesis route for CDP-diacylglycerol that takes place in the endoplasmic reticulum. This second route may supplement this pathway. All membrane-localized enzymes are coloured dark green in the image. First, dihydroxyacetone phosphate (or glycerone phosphate) from glycolysis is used by the cytosolic enzyme glycerol-3-phosphate dehydrogenase [NAD(+)] to synthesize sn-glycerol 3-phosphate. Second, the mitochondrial outer membrane enzyme glycerol-3-phosphate acyltransferase esterifies an acyl-group to the sn-1 position of sn-glycerol 3-phosphate to form 1-acyl-sn-glycerol 3-phosphate (lysophosphatidic acid or LPA). Third, the enzyme 1-acyl-sn-glycerol-3-phosphate acyltransferase converts LPA into phosphatidic acid (PA or 1,2-diacyl-sn-glycerol 3-phosphate) by esterifying an acyl-group to the sn-2 position of the glycerol backbone. PA is then transferred to the inner mitochondrial membrane to continue cardiolipin synthesis. Fourth, magnesium-dependent phosphatidate cytidylyltransferase catalyzes the conversion of PA into CDP-diacylglycerol. Fifth, CDP-diacylglycerol--glycerol-3-phosphate 3-phosphatidyltransferase synthesizes phosphatidylglycerophosphate (PGP). Sixth, phosphatidylglycerophosphatase and protein-tyrosine phosphatase dephosphorylates PGP to form phosphatidylglycerol (PG). Last, cardiolipin synthase catalyzes the synthesis of cardiolipin by transferring a phosphatidyl group from a second CDP-diacylglycerol to PG. It requires a divalent metal cation cofactor.

## Proteins
Glycerol-3-phosphate dehydrogenase [NAD(+)], cytoplasmic (GPD1, P21695); 1-Acyl-sn-glycerol-3-phosphate acyltransferase epsilon (AGPAT5, Q9NUQ2); Phosphatidate cytidylyltransferase 2 (CDS2, O95674); CDP-diacylglycerol--glycerol-3-phosphate 3-phosphatidyltransferase, mitochondrial (PGS1, Q32NB8); Phosphatidylglycerophosphatase and protein-tyrosine phosphatase 1 (PTPMT1, Q8WUK0); Cardiolipin synthase (CRLS1, Q9UJA2); Glycerol-3-phosphate acyltransferase

## Genes in the diagram
GPAM

## Metabolites
CDP-DG(14:0/14:0); CDP-DG(i-14:0/a-17:0); Coenzyme A; Cytidine monophosphate; Cytidine triphosphate; Dihydroxyacetone phosphate; Glycerol 3-phosphate; Hydrogen Ion; LysoPA(14:0/0:0); NAD; NADH; PA(14:0/14:0); PG(16:0/16:0); PGP(14:0/14:0); Phosphate; Pyrophosphate; Tetradecanoyl-CoA ; Water

## Reactions among these elements
1. Dihydroxyacetone phosphate + NADH => Glycerol 3-phosphate + NAD; enzyme: Glycerol-3-phosphate dehydrogenase [NAD(+)], cytoplasmic (GPD1)
2. CDP-DG(14:0/14:0) + Glycerol 3-phosphate => PGP(14:0/14:0) + Cytidine monophosphate; enzyme: CDP-diacylglycerol--glycerol-3-phosphate 3-phosphatidyltransferase, mitochondrial
3. Tetradecanoyl-CoA  + Glycerol 3-phosphate => Coenzyme A + LysoPA(14:0/0:0); enzyme: Glycerol-3-phosphate acyltransferase (GPAM), glycerol-3-phosphate acyltransferase
4. LysoPA(14:0/0:0) + Tetradecanoyl-CoA  => Coenzyme A + PA(14:0/14:0); enzyme: 1-Acyl-sn-glycerol-3-phosphate acyltransferase epsilon

## References
PMID 16678169, PMID 21173190, PMID 22409430, PMID 16460752, PMID 24549054, PMID 7772607, PMID 14702039, PMID 17974005